One subsystem of AGORA2 Escherichia coli BL21DE3, a genome-scale metabolic model of Escherichia coli BL21DE3, version 2.01: 5 reactions and 2 genes.

1. GD1b synthase
   CMP-N-acetyl-beta-neuraminate(2-) + ganglioside GM1 <=> CMP + GD1b + H+  (cytosol)
   Genes: B21_RS01935

2. GD2 synthase
   N-Acetyl-D-galactosaminyl-1,4-beta-N-acetylneuraminyl-2,3-alpha-D- galactosyl-1,4-beta-D-glucosylceramide + CMP-N-acetyl-beta-neuraminate(2-) <=> CMP + GD2 + H+  (cytosol)
   Genes: B21_RS01935

3. GQ1 synthase
   CMP-N-acetyl-beta-neuraminate(2-) + GT1a <=> CMP + GQ1 + H+  (cytosol)
   Genes: B21_RS01935

4. GT1b synthase
   CMP-N-acetyl-beta-neuraminate(2-) + N-acetylneuraminosyl-D-galactosyl-N-acetyl-D-galactosaminyl-(N-acetylneuraminosyl)-D-galactosyl-D-glucosylceramide dianion <=> CMP + GT1b + H+  (cytosol)
   Genes: B21_RS01935

5. Sialidase, Cytosol (Neu2)
   GT1b + H2O => N-acetylneuraminate + GD1b  (cytosol)
   Genes: WP_000871512.1

Subsystem: O-glycan degradation